Pathway: Metabolic pathways - Pollutimonas sp. M17 (part 7 of 8)
KEGG pathway poll01100
Organism: Pollutimonas sp. M17 (Prokaryotes > Bacteria > Betaproteobacteria > Pollutimonas)
Projected from a reference pathway through KEGG orthologs, so not all of it need apply to this organism.

## Further reactions
- Dimethylallyl diphosphate <=> tRNA containing 6-isopentenyladenosine. Dimethylallyl diphosphate + tRNA adenine <=> Diphosphate + tRNA containing 6-isopentenyladenosine (R01122, EC 2.5.1.75). Catalysed by tRNA dimethylallyltransferase: miaA (OEG81_04215).
- 3-Methyl-2-oxobutanoic acid <=> [Dihydrolipoyllysine-residue (2-methylpropanoyl)transferase] S-(2-methylpropanoyl)dihydrolipoyllysine. 3-Methyl-2-oxobutanoic acid + Enzyme N6-(lipoyl)lysine <=> [Dihydrolipoyllysine-residue (2-methylpropanoyl)transferase] S-(2-methylpropanoyl)dihydrolipoyllysine + CO2 (R01701, EC 1.2.4.4). Catalysed by 2-oxoisovalerate dehydrogenase E1 component subunit alpha: OEG81_08060; 2-oxoisovalerate dehydrogenase E1 component subunit beta: OEG81_08065.
- 2-Oxobutanoate <=> 2-(alpha-Hydroxypropyl)thiamine diphosphate. 2-Oxobutanoate + Thiamin diphosphate <=> 2-(alpha-Hydroxypropyl)thiamine diphosphate + CO2 (R10996, EC 1.2.4.4). Catalysed by 2-oxoisovalerate dehydrogenase E1 component subunit alpha: OEG81_08060; 2-oxoisovalerate dehydrogenase E1 component subunit beta: OEG81_08065.
- 2-(alpha-Hydroxypropyl)thiamine diphosphate <=> Enzyme N6-(S-propyldihydrolipoyl)lysine. 2-(alpha-Hydroxypropyl)thiamine diphosphate + Enzyme N6-(lipoyl)lysine <=> Enzyme N6-(S-propyldihydrolipoyl)lysine + Thiamin diphosphate (R10997, EC 1.2.4.4). Catalysed by 2-oxoisovalerate dehydrogenase E1 component subunit alpha: OEG81_08060; 2-oxoisovalerate dehydrogenase E1 component subunit beta: OEG81_08065.
- (S)-3-Methyl-2-oxopentanoic acid <=> [Dihydrolipoyllysine-residue (2-methylpropanoyl)transferase] S-(2-methylbutanoyl)dihydrolipoyllysine. (S)-3-Methyl-2-oxopentanoic acid + Enzyme N6-(lipoyl)lysine <=> [Dihydrolipoyllysine-residue (2-methylpropanoyl)transferase] S-(2-methylbutanoyl)dihydrolipoyllysine + CO2 (R04225, EC 1.2.4.4). Catalysed by 2-oxoisovalerate dehydrogenase E1 component subunit alpha: OEG81_08060; 2-oxoisovalerate dehydrogenase E1 component subunit beta: OEG81_08065.
- (S)-2-Methylbutanoyl-CoA <=> [Dihydrolipoyllysine-residue (2-methylpropanoyl)transferase] S-(2-methylbutanoyl)dihydrolipoyllysine. (S)-2-Methylbutanoyl-CoA + Enzyme N6-(dihydrolipoyl)lysine <=> CoA + [Dihydrolipoyllysine-residue (2-methylpropanoyl)transferase] S-(2-methylbutanoyl)dihydrolipoyllysine (R03174, EC 2.3.1.168). Catalysed by 2-oxoisovalerate dehydrogenase E2 component (dihydrolipoyl transacylase): OEG81_08070.
- D-Fructose 1-phosphate <=> Glycerone phosphate. D-Fructose 1-phosphate <=> Glycerone phosphate + D-Glyceraldehyde (R02568, EC 4.1.2.13). Catalysed by fructose-bisphosphate aldolase, class II: fba.
- D-Mannose <=> D-Mannose 6-phosphate. Protein N(pi)-phospho-L-histidine + D-Mannose <=> Protein histidine + D-Mannose 6-phosphate (R02630, EC 2.7.1.191). Catalysed by mannose PTS system EIIA component: OEG81_09955.
- beta-D-Glucose <=> beta-D-Glucose 6-phosphate. ATP + beta-D-Glucose <=> ADP + beta-D-Glucose 6-phosphate (R01600, EC 2.7.1.2). Catalysed by glucokinase: OEG81_05235.
- CTP <=> CMP. CTP + H2O <=> CMP + Diphosphate (R00515, EC 3.6.1.-). Catalysed by nucleoside triphosphate pyrophosphatase: OEG81_11550.
- CMP <=> Cytidine. CMP + H2O <=> Cytidine + Orthophosphate (R00511, EC 3.1.3.5). Catalysed by 5'/3'-nucleotidase: surE.
- Uracil <=> Cytosine. Cytosine + H2O <=> Uracil + Ammonia (R00974, EC 3.5.4.1). Catalysed by cytosine/creatinine deaminase: OEG81_02200.
- CDP <=> CMP. ATP + CMP <=> ADP + CDP (R00512, EC 2.7.4.25). Catalysed by CMP/dCMP kinase: cmk (OEG81_11040).
- dCTP <=> dUTP. dCTP + H2O <=> dUTP + Ammonia (R02325, EC 3.5.4.13). Catalysed by dCTP deaminase: dcd (OEG81_14555).
- dUDP <=> dUMP. ATP + dUMP <=> ADP + dUDP (R02098, EC 2.7.4.9). Catalysed by dTMP kinase: tmk.
- dUTP <=> UTP. UTP + Formate <=> dUTP + CO2 + H2O (R11635, EC 1.1.98.6). Catalysed by ribonucleoside-triphosphate reductase (formate): OEG81_07215.
- CTP <=> dCTP. CTP + Formate <=> dCTP + CO2 + H2O (R11636, EC 1.1.98.6). Catalysed by ribonucleoside-triphosphate reductase (formate): OEG81_07215.
- D-Lysine <=> 6-Amino-2-oxohexanoate. D-Lysine + 2-Oxo acid <=> 6-Amino-2-oxohexanoate + D-Amino acid (R02851, EC 2.6.1.21). Catalysed by D-alanine transaminase: OEG81_01610.
- L-Pipecolate <=> Delta1-Piperideine-2-carboxylate. L-Pipecolate + NAD+ <=> Delta1-Piperideine-2-carboxylate + NADH + H+ (R02201, EC 1.5.1.1). Catalysed by 1-piperideine-2-carboxylate/1-pyrroline-2-carboxylate reductase [NAD(P)H]: OEG81_03290.
- L-Serine <=> D-Serine (R00589, EC 5.1.1.10). Catalysed by amino-acid racemase: OEG81_07970.
- L-Serine <=> Dehydroalanine. L-Serine <=> Dehydroalanine + H2O (R00590, EC 4.3.1.17). Catalysed by L-serine dehydratase: OEG81_09850.
- L-Serine <=> 5,10-Methylenetetrahydromethanopterin. L-Serine + 5,6,7,8-Tetrahydromethanopterin <=> 5,10-Methylenetetrahydromethanopterin + Glycine + H2O (R09099, EC 2.1.2.1). Catalysed by glycine hydroxymethyltransferase: OEG81_02970, OEG81_15170.
- N-Acetyl-D-glucosamine <=> N-Acetyl-alpha-D-glucosamine 1-phosphate. N-Acetyl-D-glucosamine + ATP <=> N-Acetyl-alpha-D-glucosamine 1-phosphate + ADP (R08968, EC 2.7.1.162, 2.7.1.-). Catalysed by N-acetylmuramate 1-kinase: OEG81_04105.
- Chitobiose <=> N-Acetyl-D-glucosamine. Chitobiose + H2O <=> 2 N-Acetyl-D-glucosamine (R00022, EC 3.2.1.52). Catalysed by beta-N-acetylhexosaminidase: nagZ (OEG81_10810).
- Uroporphyrinogen I <=> Coproporphyrinogen I. Uroporphyrinogen I <=> Coproporphyrinogen I + 4 CO2 (R04972, EC 4.1.1.37). Catalysed by uroporphyrinogen decarboxylase: hemE.
- Heme <=> Heme O. Heme + H2O + trans,trans-Farnesyl diphosphate <=> Heme O + Diphosphate (R07411, EC 2.5.1.141). Catalysed by heme o synthase: cyoE (OEG81_17345).
- Heme O <=> Heme A. Heme O + H2O + 2 Acceptor <=> Heme A + 2 Reduced acceptor (R07412, EC 1.17.99.9). Catalysed by heme a synthase: OEG81_17340.
- L-Proline <=> 1-Pyrroline-2-carboxylate. L-Proline + NAD+ <=> 1-Pyrroline-2-carboxylate + NADH + H+ (R01246, EC 1.5.1.1). Catalysed by 1-piperideine-2-carboxylate/1-pyrroline-2-carboxylate reductase [NAD(P)H]: OEG81_03290.
- L-Proline <=> 1-Pyrroline-2-carboxylate. L-Proline + NADP+ <=> 1-Pyrroline-2-carboxylate + NADPH + H+ (R01249, EC 1.5.1.1). Catalysed by 1-piperideine-2-carboxylate/1-pyrroline-2-carboxylate reductase [NAD(P)H]: OEG81_03290.
- Hydroxyproline <=> L-1-Pyrroline-3-hydroxy-5-carboxylate. Hydroxyproline + NAD+ <=> L-1-Pyrroline-3-hydroxy-5-carboxylate + NADH + H+ (R03291, EC 1.5.1.2). Catalysed by pyrroline-5-carboxylate reductase: proC.
- Hydroxyproline <=> L-1-Pyrroline-3-hydroxy-5-carboxylate. Hydroxyproline + NADP+ <=> L-1-Pyrroline-3-hydroxy-5-carboxylate + NADPH + H+ (R03293, EC 1.5.1.2). Catalysed by pyrroline-5-carboxylate reductase: proC.
- alpha-D-Ribose 1-phosphate <=> D-Ribose 5-phosphate (R01057, EC 5.4.2.2). Catalysed by phosphomannomutase / phosphoglucomutase: OEG81_14370.
- UMP <=> UTP. UTP + H2O <=> UMP + Diphosphate (R00662, EC 3.6.1.-). Catalysed by nucleoside triphosphate pyrophosphatase: OEG81_11550.
- UMP <=> Uridine. UMP + H2O <=> Uridine + Orthophosphate (R00963, EC 3.1.3.5). Catalysed by 5'/3'-nucleotidase: surE.
- UMP <=> Uracil. UMP + Diphosphate <=> Uracil + 5-Phospho-alpha-D-ribose 1-diphosphate (R00966, EC 2.4.2.9). Catalysed by uracil phosphoribosyltransferase: upp (OEG81_13795).
- Thiamin diphosphate <=> Thiamin monophosphate. Thiamin diphosphate + H2O <=> Thiamin monophosphate + Orthophosphate (R00615, EC 3.6.1.-). Catalysed by ribosome biogenesis GTPase / thiamine phosphate phosphatase: rsgA.
- Thiamin diphosphate <=> Thiamin triphosphate. Thiamin diphosphate + ADP <=> Thiamin triphosphate + AMP (R11319, EC 2.7.4.3). Catalysed by adenylate kinase: adk.
- Inositol 1-phosphate <=> myo-Inositol. Inositol 1-phosphate + H2O <=> myo-Inositol + Orthophosphate (R01185, EC 3.1.3.25). Catalysed by myo-inositol-1(or 4)-monophosphatase: OEG81_04025, OEG81_04955.
- Menaquinone <=> Menaquinol. Menaquinone + H+ + NADH <=> Menaquinol + NAD+ (R02964, EC 1.6.5.2). Catalysed by NAD(P)H dehydrogenase (quinone): OEG81_07315, wrbA (OEG81_10440).
- 2-Polyprenyl-6-methoxyphenol <=> 2-Polyprenyl-6-methoxy-1,4-benzoquinone. 2-Polyprenyl-6-methoxyphenol + Oxygen <=> 2-Polyprenyl-6-methoxy-1,4-benzoquinone + H2O (R08773, EC 1.14.13.-). Catalysed by 2-octaprenyl-6-methoxyphenol hydroxylase: OEG81_13360.
- 2-Polyprenyl-6-methoxy-1,4-benzoquinone <=> 2-Polyprenyl-3-methyl-6-methoxy-1,4-benzoquinone. 2-Polyprenyl-6-methoxy-1,4-benzoquinone + S-Adenosyl-L-methionine <=> 2-Polyprenyl-3-methyl-6-methoxy-1,4-benzoquinone + S-Adenosyl-L-homocysteine (R08774). Catalysed by demethylmenaquinone methyltransferase / 2-methoxy-6-polyprenyl-1,4-benzoquinol methylase: ubiE.
- 2-Polyprenyl-3-methyl-6-methoxy-1,4-benzoquinone <=> 2-Polyprenyl-3-methyl-5-hydroxy-6-methoxy-1,4-benzoquinone. 2-Polyprenyl-3-methyl-6-methoxy-1,4-benzoquinone + Reduced acceptor + Oxygen <=> 2-Polyprenyl-3-methyl-5-hydroxy-6-methoxy-1,4-benzoquinone + Acceptor + H2O (R08775, EC 1.14.13.-). Catalysed by 3-demethoxyubiquinol 3-hydroxylase: coq7.
- Links Ubiquinol and Ubiquinone. 2 Ubiquinol + Oxygen + 4 H+ <=> 2 Ubiquinone + 2 H2O + 4 H+ (R11325, EC 7.1.1.7). Catalysed by cytochrome bd ubiquinol oxidase subunit I: OEG81_08930, OEG81_13435; cytochrome bd ubiquinol oxidase subunit II: cydB (OEG81_08935), OEG81_13430.
- Carboxynorspermidine <=> Norspermidine. Carboxynorspermidine <=> Norspermidine + CO2 (R09082, EC 4.1.1.96). Catalysed by carboxynorspermidine decarboxylase: OEG81_07405.
- meso-2,6-Diaminoheptanedioate <=> UDP-N-acetylmuramoyl-L-alanyl-gamma-D-glutamyl-meso-2,6-diaminopimelate. ATP + UDP-N-acetylmuramoyl-L-alanyl-D-glutamate + meso-2,6-Diaminoheptanedioate <=> ADP + Orthophosphate + UDP-N-acetylmuramoyl-L-alanyl-gamma-D-glutamyl-meso-2,6-diaminopimelate (R02788, EC 6.3.2.13). Catalysed by MurE/MurF fusion protein: murF (OEG81_03940).
- UDP-N-acetylmuramoyl-L-alanyl-gamma-D-glutamyl-meso-2,6-diaminopimelate <=> UDP-N-acetylmuramoyl-L-alanyl-D-glutamyl-6-carboxy-L-lysyl-D-alanyl-D-alanine. ATP + UDP-N-acetylmuramoyl-L-alanyl-gamma-D-glutamyl-meso-2,6-diaminopimelate + D-Alanyl-D-alanine <=> ADP + Orthophosphate + UDP-N-acetylmuramoyl-L-alanyl-D-glutamyl-6-carboxy-L-lysyl-D-alanyl-D-alanine (R04617, EC 6.3.2.10). Catalysed by MurE/MurF fusion protein: murF.
- UDP-N-acetylmuramoyl-L-alanyl-D-glutamyl-6-carboxy-L-lysyl-D-alanyl-D-alanine <=> Undecaprenyl-diphospho-N-acetylmuramoyl-L-alanyl-D-glutamyl-meso-2,6-diaminopimeloyl-D-alanyl-D-alanine. UDP-N-acetylmuramoyl-L-alanyl-D-glutamyl-6-carboxy-L-lysyl-D-alanyl-D-alanine + di-trans,poly-cis-Undecaprenyl phosphate <=> UMP + Undecaprenyl-diphospho-N-acetylmuramoyl-L-alanyl-D-glutamyl-meso-2,6-diaminopimeloyl-D-alanyl-D-alanine (R05630, EC 2.7.8.13). Catalysed by phospho-N-acetylmuramoyl-pentapeptide-transferase: mraY (OEG81_03945).
- Undecaprenyl-diphospho-N-acetylmuramoyl-L-alanyl-D-glutamyl-meso-2,6-diaminopimeloyl-D-alanyl-D-alanine <=> Undecaprenyl-diphospho-N-acetylmuramoyl-(N-acetylglucosamine)-L-alanyl-D-glutamyl-meso-2,6-diaminopimeloyl-D-alanyl-D-alanine. Undecaprenyl-diphospho-N-acetylmuramoyl-L-alanyl-D-glutamyl-meso-2,6-diaminopimeloyl-D-alanyl-D-alanine + UDP-N-acetyl-alpha-D-glucosamine <=> Undecaprenyl-diphospho-N-acetylmuramoyl-(N-acetylglucosamine)-L-alanyl-D-glutamyl-meso-2,6-diaminopimeloyl-D-alanyl-D-alanine + UDP (R05032, EC 2.4.1.227). Catalysed by UDP-N-acetylglucosamine--N-acetylmuramyl-(pentapeptide) pyrophosphoryl-undecaprenol N-acetylglucosamine transferase: murG (OEG81_03960).
- D-Glucuronolactone <=> D-Glucarate. D-Glucuronolactone + NAD+ + 2 H2O <=> D-Glucarate + NADH + H+ (R02957, EC 1.2.1.3). Catalysed by aldehyde dehydrogenase (NAD+): OEG81_00810, OEG81_03230, OEG81_13710.
- D-Glucarate <=> 5-Dehydro-4-deoxy-D-glucarate. D-Glucarate <=> 5-Dehydro-4-deoxy-D-glucarate + H2O (R02752, EC 4.2.1.40). Catalysed by glucarate dehydratase: gudD (OEG81_02040).
- 5-Dehydro-4-deoxy-D-glucarate <=> 2,5-Dioxopentanoate. 5-Dehydro-4-deoxy-D-glucarate <=> 2,5-Dioxopentanoate + H2O + CO2 (R02279, EC 4.2.1.41). Catalysed by 5-dehydro-4-deoxyglucarate dehydratase: kdgD (OEG81_02035), kdgD (OEG81_12495).
- 2,5-Dioxopentanoate <=> 2-Oxoglutarate. 2,5-Dioxopentanoate + NAD+ + H2O <=> 2-Oxoglutarate + NADH + H+ (R11768, EC 1.2.1.-). Catalysed by alpha-ketoglutaric semialdehyde dehydrogenase: OEG81_00900, OEG81_01460.
- 5-Dehydro-4-deoxy-D-glucarate <=> 2-Hydroxy-3-oxopropanoate. 5-Dehydro-4-deoxy-D-glucarate <=> Pyruvate + 2-Hydroxy-3-oxopropanoate (R02754, EC 4.1.2.20). Catalysed by 2-dehydro-3-deoxyglucarate aldolase: OEG81_15645.
- D-Glucarate <=> 2-Dehydro-3-deoxy-D-glucarate. D-Glucarate <=> 2-Dehydro-3-deoxy-D-glucarate + H2O (R08056, EC 4.2.1.40). Catalysed by glucarate dehydratase: gudD.
- 2-Dehydro-3-deoxy-L-arabinonate <=> 2,5-Dioxopentanoate. 2-Dehydro-3-deoxy-L-arabinonate <=> 2,5-Dioxopentanoate + H2O (R02278, EC 4.2.1.43). Catalysed by 2-keto-3-deoxy-L-arabinonate dehydratase: OEG81_15295.
- L-Arabinonate <=> 2-Dehydro-3-deoxy-L-arabinonate. L-Arabinonate <=> 2-Dehydro-3-deoxy-L-arabinonate + H2O (R02522, EC 4.2.1.25). Catalysed by L-arabonate dehydrase: OEG81_01440, araD (OEG81_15520).
- Indole-3-acetaldehyde <=> Indole-3-acetate. Indole-3-acetaldehyde + NAD+ + H2O <=> Indole-3-acetate + NADH + H+ (R02678, EC 1.2.1.3). Catalysed by aldehyde dehydrogenase (NAD+): OEG81_00810, OEG81_03230, OEG81_13710.
- (Indol-3-yl)acetamide <=> Indole-3-acetate. (Indol-3-yl)acetamide + H2O <=> Indole-3-acetate + Ammonia (R03096, EC 3.5.1.4). Catalysed by amidase: OEG81_15690.
- Benzoyl-CoA <=> Benzoate. ATP + Benzoate + CoA <=> AMP + Diphosphate + Benzoyl-CoA (R01422, EC 6.2.1.25). Catalysed by benzoate-CoA ligase: OEG81_13645.
- Phenylacetyl-CoA <=> Phenylacetic acid. Phenylacetyl-CoA + H2O <=> Phenylacetic acid + CoA (R09840, EC 3.1.2.-). Catalysed by acyl-CoA thioesterase: paaI (OEG81_10825).
- 3-Oxoadipate <=> 2-Maleylacetate. 3-Oxoadipate + NAD+ <=> 2-Maleylacetate + NADH + H+ (R02988, EC 1.3.1.32). Catalysed by maleylacetate reductase: OEG81_15190.
- 3-Oxoadipate <=> 2-Maleylacetate. 3-Oxoadipate + NADP+ <=> 2-Maleylacetate + NADPH + H+ (R02989, EC 1.3.1.32). Catalysed by maleylacetate reductase: OEG81_15190.
- L-Formylkynurenine <=> Formylanthranilate. L-Formylkynurenine + H2O <=> Formylanthranilate + L-Alanine (R03936, EC 3.7.1.3). Catalysed by kynureninase: kynU.
- Formylanthranilate <=> Anthranilate. Formylanthranilate + H2O <=> Formate + Anthranilate (R00988, EC 3.5.1.9). Catalysed by arylformamidase: kynB.
- Anthranilate <=> L-Kynurenine. L-Kynurenine + H2O <=> Anthranilate + L-Alanine (R00987, EC 3.7.1.3). Catalysed by kynureninase: kynU.
- 3-Hydroxyanthranilate <=> Cinnavalininate. 2 3-Hydroxyanthranilate + 4 Oxygen <=> Cinnavalininate + 2 Superoxide + 2 Hydrogen peroxide + 2 H+ (R02670, EC 1.11.1.6). Catalysed by catalase: OEG81_09020, OEG81_18015.
- Nicotinate D-ribonucleotide <=> Nicotinate. Nicotinate D-ribonucleotide + Diphosphate + ADP + Orthophosphate <=> Nicotinate + 5-Phospho-alpha-D-ribose 1-diphosphate + ATP + H2O + H+ (R01724, EC 6.3.4.21). Catalysed by nicotinate phosphoribosyltransferase: pncB (OEG81_05435).
- Nicotinate D-ribonucleotide <=> Nicotinate D-ribonucleoside. Nicotinate D-ribonucleotide + H2O <=> Nicotinate D-ribonucleoside + Orthophosphate (R03346, EC 3.1.3.5). Catalysed by 5'/3'-nucleotidase: surE.
- NAD+ <=> NADP+. ATP + NAD+ <=> ADP + NADP+ (R00104, EC 2.7.1.23). Catalysed by NAD+ kinase: OEG81_13005.
- NAD+ <=> NADP+. NADPH + NAD+ + H+ <=> NADP+ + NADH + H+ (R13176, EC 7.1.1.1). Catalysed by proton-translocating NAD(P)+ transhydrogenase subunit alpha: OEG81_03300, OEG81_03305; proton-translocating NAD(P)+ transhydrogenase subunit beta: OEG81_03295.
- dGDP <=> dGTP. dGTP + Pyruvate <=> dGDP + Phosphoenolpyruvate (R01858, EC 2.7.1.40). Catalysed by pyruvate kinase: pyk.
- dGDP <=> dGMP. ATP + dGMP <=> ADP + dGDP (R02090, EC 2.7.4.8). Catalysed by guanylate kinase: gmk.
- dCDP <=> dCMP. ATP + dCMP <=> ADP + dCDP (R01665, EC 2.7.4.25). Catalysed by CMP/dCMP kinase: cmk.
- Links Enzyme N6-(lipoyl)lysine + 4-Methyl-2-oxopentanoate and [Dihydrolipoyllysine-residue (2-methylpropanoyl)transferase] S-(3-methylbutanoyl)dihydrolipoyllysine. 4-Methyl-2-oxopentanoate + Enzyme N6-(lipoyl)lysine <=> [Dihydrolipoyllysine-residue (2-methylpropanoyl)transferase] S-(3-methylbutanoyl)dihydrolipoyllysine + CO2 (R01702, EC 1.2.4.4). Catalysed by 2-oxoisovalerate dehydrogenase E1 component subunit alpha: OEG81_08060; 2-oxoisovalerate dehydrogenase E1 component subunit beta: OEG81_08065.
- L-Alanine <=> D-Alanine (R00401, EC 5.1.1.1). Catalysed by alanine racemase: alr (OEG81_11845), alr (OEG81_16170).
- Formate <=> CO2. Formate + NAD+ <=> H+ + CO2 + NADH (R00519, EC 1.17.1.9). Catalysed by formate dehydrogenase major subunit: fdhF (OEG81_14055); formate dehydrogenase iron-sulfur subunit: OEG81_14050; formate dehydrogenase subunit delta: OEG81_14065; formate dehydrogenase subunit gamma: OEG81_14045.
- 4-Guanidinobutanamide <=> 4-Guanidinobutanoate. 4-Guanidinobutanamide + H2O <=> 4-Guanidinobutanoate + Ammonia (R03180, EC 3.5.1.4). Catalysed by amidase: OEG81_15690.
- L-Arginine <=> D-Arginine (R00567, EC 5.1.1.10). Catalysed by amino-acid racemase: OEG81_07970.
- D-Arginine <=> 5-Guanidino-2-oxopentanoate. D-Arginine + 2-Oxo acid <=> 5-Guanidino-2-oxopentanoate + D-Amino acid (R02924, EC 2.6.1.21). Catalysed by D-alanine transaminase: OEG81_01610.
- Indole <=> L-Tryptophan. L-Serine + Indole <=> L-Tryptophan + H2O (R00674, EC 4.2.1.20). Catalysed by tryptophan synthase alpha chain: trpA; tryptophan synthase beta chain: trpB.
- Pyridoxal phosphate <=> Pyridoxamine phosphate. Pyridoxamine phosphate + H2O + Oxygen <=> Pyridoxal phosphate + Ammonia + Hydrogen peroxide (R00277, EC 1.4.3.5). Catalysed by pyridoxamine 5'-phosphate oxidase: pdxH.
- D-Gluconic acid <=> D-Glucono-1,5-lactone. D-Glucono-1,5-lactone + H2O <=> D-Gluconic acid (R01519, EC 3.1.1.17). Catalysed by gluconolactonase: OEG81_01990, OEG81_06055, OEG81_14925.
- D-Glucono-1,5-lactone <=> D-Glucose. D-Glucose + Ubiquinone <=> D-Glucono-1,5-lactone + Ubiquinol (R06620, EC 1.1.5.2). Catalysed by quinoprotein glucose dehydrogenase: OEG81_10430.
- D-Gluconic acid <=> 6-Phospho-D-gluconate. ATP + D-Gluconic acid <=> ADP + 6-Phospho-D-gluconate (R01737, EC 2.7.1.12). Catalysed by gluconokinase: OEG81_00300.
- O-Phospho-L-serine <=> L-Cysteine. O-Phospho-L-serine + Hydrogen sulfide <=> L-Cysteine + Orthophosphate (R07274, EC 2.5.1.47). Catalysed by cysteine synthase: OEG81_04610.
- dTTP <=> dTMP. dTTP + H2O <=> dTMP + Diphosphate (R11323, EC 3.6.1.-). Catalysed by nucleoside triphosphate pyrophosphatase: OEG81_11550.
- Thymidine <=> dTMP. dTMP + H2O <=> Thymidine + Orthophosphate (R01569, EC 3.1.3.5). Catalysed by 5'/3'-nucleotidase: surE.
- 3-Hydroxypimeloyl-CoA <=> 3-Oxopimeloyl-CoA. 3-Hydroxypimeloyl-CoA + NAD+ <=> 3-Oxopimeloyl-CoA + NADH + H+ (R05305, EC 1.1.1.35). Catalysed by 3-hydroxyacyl-CoA dehydrogenase: OEG81_00850.
- 3-Oxopimeloyl-CoA <=> Glutaryl-CoA. 3-Oxopimeloyl-CoA + CoA <=> Glutaryl-CoA + Acetyl-CoA (R05586, EC 2.3.1.16). Catalysed by acetyl-CoA acyltransferase: OEG81_00855.
- Biotin <=> Biotinyl-5'-AMP. ATP + Biotin <=> Diphosphate + Biotinyl-5'-AMP (R01074, EC 6.3.4.15). Catalysed by BirA family transcriptional regulator, biotin operon repressor / biotin---[acetyl-CoA-carboxylase] ligase: OEG81_01595.
- Biotinyl-5'-AMP <=> Holo-[carboxylase]. Biotinyl-5'-AMP + Apo-[carboxylase] <=> AMP + Holo-[carboxylase] (R05145, EC 6.3.4.15). Catalysed by BirA family transcriptional regulator, biotin operon repressor / biotin---[acetyl-CoA-carboxylase] ligase: OEG81_01595.
- (S)-Ureidoglycolate <=> Urea. (S)-Ureidoglycolate <=> Glyoxylate + Urea (R00776, EC 4.3.2.3). Catalysed by ureidoglycolate lyase: OEG81_13170.
- Urea <=> HCO3-. Urea + 2 H2O <=> HCO3- + 2 Ammonia (R13420, EC 3.5.1.5). Catalysed by urease subunit alpha: ureC (OEG81_17150); urease subunit beta: OEG81_17155; urease subunit gamma: OEG81_17165.
- HCO3- <=> CO2. HCO3- + H+ <=> CO2 + H2O (R10092, EC 4.2.1.1). Catalysed by carbonic anhydrase: OEG81_00070, OEG81_04970, OEG81_13220.
- alpha-Maltose 1-phosphate <=> Amylose. alpha-Maltose 1-phosphate + Amylose(n) <=> Orthophosphate + Amylose(n+2) (R09994, EC 2.4.99.16). Catalysed by starch synthase (maltosyl-transferring): OEG81_16620.
- Starch <=> Dextrin. Starch <=> Dextrin + Maltose (R02112, EC 3.2.1.1). Catalysed by maltose alpha-D-glucosyltransferase / alpha-amylase: treS (OEG81_16615).
- Maltodextrin <=> Maltose. Maltodextrin + H2O <=> Maltose (R11262, EC 3.2.1.1). Catalysed by maltose alpha-D-glucosyltransferase / alpha-amylase: treS.
- Maltose <=> alpha,alpha-Trehalose (R01557, EC 5.4.99.16). Catalysed by maltose alpha-D-glucosyltransferase / alpha-amylase: treS.
- Maltose <=> D-Glucose. Amylose + n D-Glucose <=> n Maltose (R05196, EC 2.4.1.25). Catalysed by 4-alpha-glucanotransferase: malQ.
- 4a-Hydroxytetrahydrobiopterin <=> Dihydrobiopterin. 4a-Hydroxytetrahydrobiopterin <=> Dihydrobiopterin + H2O (R04734, EC 4.2.1.96). Catalysed by 4a-hydroxytetrahydrobiopterin dehydratase: OEG81_00225.
- Tetrahydrobiopterin <=> 7,8-Dihydrobiopterin. Tetrahydrobiopterin + NADP+ <=> 7,8-Dihydrobiopterin + NADPH + H+ (R11765, EC 1.5.1.3). Catalysed by dihydrofolate reductase: OEG81_14455.
- O-Acetyl-L-serine <=> S-Sulfo-L-cysteine. O-Acetyl-L-serine + Thiosulfate <=> S-Sulfo-L-cysteine + Acetate (R03132, EC 2.5.1.144). Catalysed by S-sulfo-L-cysteine synthase (O-acetyl-L-serine-dependent): cysM (OEG81_11000).
- Ectoine <=> 5-Hydroxyectoine. Ectoine + 2-Oxoglutarate + Oxygen <=> 5-Hydroxyectoine + Succinate + CO2 (R08050, EC 1.14.11.55). Catalysed by ectoine hydroxylase: thpD (OEG81_11435).
- Reduced FMN <=> Prenylated FMNH2. Dimethylallyl phosphate + Reduced FMN <=> Prenylated FMNH2 + Orthophosphate (R11225, EC 2.5.1.129). Catalysed by flavin prenyltransferase: OEG81_02250.
- 2-Hydroxyhepta-2,4-dienedioate <=> 2,4-Dihydroxyhept-2-enedioate. 2-Hydroxyhepta-2,4-dienedioate + H2O <=> 2,4-Dihydroxyhept-2-enedioate (R06897, EC 4.2.1.-). Catalysed by 2-oxo-hept-3-ene-1,7-dioate hydratase: hpaH (OEG81_15655).
- 2-Oxohept-3-enedioate <=> 2,4-Dihydroxyhept-2-enedioate. 2-Oxohept-3-enedioate + H2O <=> 2,4-Dihydroxyhept-2-enedioate (R04132, EC 4.2.1.-). Catalysed by 2-oxo-hept-3-ene-1,7-dioate hydratase: hpaH.
- S-(Hydroxymethyl)glutathione <=> S-Formylglutathione. S-(Hydroxymethyl)glutathione + NAD+ <=> S-Formylglutathione + NADH + H+ (R06983, EC 1.1.1.284). Catalysed by S-(hydroxymethyl)glutathione dehydrogenase / alcohol dehydrogenase: OEG81_17375.
- S-Formylglutathione <=> Formate. S-Formylglutathione + H2O <=> Formate + Glutathione (R00527, EC 3.1.2.12). Catalysed by S-formylglutathione hydrolase: fghA (OEG81_17370).
- D-Galacturonate <=> D-Galactaro-1,5-lactone. D-Galacturonate + NAD+ <=> D-Galactaro-1,5-lactone + NADH + H+ (R10841, EC 1.1.1.203). Catalysed by uronate dehydrogenase: OEG81_11755.
- D-Galactaro-1,4-lactone <=> 5-Dehydro-4-deoxy-D-glucarate (R10847, EC 5.5.1.27). Catalysed by D-galactarolactone cycloisomerase: OEG81_15235.
- Molybdoenzyme molybdenum cofactor <=> Guanylyl molybdenum cofactor. Molybdoenzyme molybdenum cofactor + GTP <=> Guanylyl molybdenum cofactor + Diphosphate (R11581, EC 2.7.7.77). Catalysed by molybdenum cofactor guanylyltransferase: mobA (OEG81_14030).
- 5-Oxoproline <=> L-Glutamate. ATP + 5-Oxoproline + 2 H2O <=> ADP + Orthophosphate + L-Glutamate (R00251, EC 3.5.2.9). Catalysed by 5-oxoprolinase (ATP-hydrolysing): OEG81_08465; 5-oxoprolinase (ATP-hydrolysing) subunit A: OEG81_10450.
- Propanoate <=> Propanoyl-CoA. ATP + Propanoate + CoA <=> AMP + Diphosphate + Propanoyl-CoA (R00925, EC 6.2.1.1). Catalysed by acetyl-CoA synthetase: acs, OEG81_04580, OEG81_05885.
- Propanoate <=> Propanoyl-CoA. Acetyl-CoA + Propanoate <=> Acetate + Propanoyl-CoA (R00928, EC 2.8.3.1). Catalysed by propionate CoA-transferase: OEG81_16410.
- myo-Inositol 4-phosphate <=> myo-Inositol. myo-Inositol 4-phosphate + H2O <=> myo-Inositol + Orthophosphate (R01186, EC 3.1.3.25). Catalysed by myo-inositol-1(or 4)-monophosphatase: OEG81_04025, OEG81_04955.
- 4-Aminobutyraldehyde <=> 4-Aminobutanoate. 4-Aminobutyraldehyde + NADP+ + H2O <=> 4-Aminobutanoate + NADPH + H+ (R01986, EC 1.2.1.3). Catalysed by aldehyde dehydrogenase (NAD+): OEG81_00810, OEG81_03230, OEG81_13710.
- 4-Aminobutyraldehyde <=> 4-Aminobutanoate. 4-Aminobutyraldehyde + NAD+ + H2O <=> 4-Aminobutanoate + NADH + H+ (R02549, EC 1.2.1.3). Catalysed by aldehyde dehydrogenase (NAD+): OEG81_00810, OEG81_03230, OEG81_13710.
- Carboxyspermidine <=> Spermidine. Carboxyspermidine <=> Spermidine + CO2 (R09081, EC 4.1.1.96). Catalysed by carboxynorspermidine decarboxylase: OEG81_07405.
- 5-Hydroxy-N-formylkynurenine <=> 5-Hydroxykynurenine. 5-Hydroxy-N-formylkynurenine + H2O <=> 5-Hydroxykynurenine + Formate (R04911, EC 3.5.1.9). Catalysed by arylformamidase: kynB.
- 3,4-Dihydroxymandelaldehyde <=> 3,4-Dihydroxyphenylethyleneglycol. 3,4-Dihydroxyphenylethyleneglycol + NAD+ <=> 3,4-Dihydroxymandelaldehyde + NADH + H+ (R04880, EC 1.1.1.1). Catalysed by S-(hydroxymethyl)glutathione dehydrogenase / alcohol dehydrogenase: OEG81_17375.
- Creatinine <=> N-Methylhydantoin. Creatinine + H2O <=> N-Methylhydantoin + Ammonia (R02922, EC 3.5.4.21). Catalysed by cytosine/creatinine deaminase: OEG81_02200.
- N-Methylhydantoin <=> N-Carbamoylsarcosine. ATP + N-Methylhydantoin + 2 H2O <=> ADP + Orthophosphate + N-Carbamoylsarcosine (R03187, EC 3.5.2.14). Catalysed by N-methylhydantoinase A: OEG81_15705; N-methylhydantoinase B: OEG81_15700.
- L-Glutamate 5-semialdehyde <=> L-Glutamate. L-Glutamate 5-semialdehyde + NAD+ + H2O <=> L-Glutamate + NADH + H+ (R00245, EC 1.2.1.88). Catalysed by RHH-type transcriptional regulator, proline utilization regulon repressor / proline dehydrogenase / delta 1-pyrroline-5-carboxylate dehydrogenase: putA.
- Parapyruvate <=> Pyruvate. Parapyruvate <=> 2 Pyruvate (R00008, EC 4.1.3.17). Catalysed by 4-hydroxy-4-methyl-2-oxoglutarate aldolase: OEG81_13190.
- UDP-L-arabinose <=> UDP-L-arabinofuranose (R09009, EC 5.4.99.9). Catalysed by UDP-galactopyranose mutase: glf.
- sn-Glycerol 3-phosphate <=> Glycerone phosphate. sn-Glycerol 3-phosphate + NAD+ <=> Glycerone phosphate + NADH + H+ (R00842, EC 1.1.1.94). Catalysed by glycerol-3-phosphate dehydrogenase (NAD(P)+): OEG81_16335.
- sn-Glycerol 3-phosphate <=> Glycerone phosphate. sn-Glycerol 3-phosphate + NADP+ <=> Glycerone phosphate + NADPH + H+ (R00844, EC 1.1.1.94). Catalysed by glycerol-3-phosphate dehydrogenase (NAD(P)+): OEG81_16335.
- sn-Glycerol 3-phosphate <=> Glycerol. ATP + Glycerol <=> ADP + sn-Glycerol 3-phosphate (R00847, EC 2.7.1.30). Catalysed by glycerol kinase: glpK (OEG81_06355).
- sn-Glycerol 3-phosphate <=> Glycerone phosphate. sn-Glycerol 3-phosphate + FAD <=> Glycerone phosphate + FADH2 (R00848, EC 1.1.5.3). Catalysed by glycerol-3-phosphate dehydrogenase: OEG81_06395.
- sn-Glycerol 3-phosphate <=> 1-Acyl-sn-glycerol 3-phosphate. Acyl phosphate + sn-Glycerol 3-phosphate <=> 1-Acyl-sn-glycerol 3-phosphate + Orthophosphate (R12241, EC 2.3.1.275). Catalysed by acyl phosphate:glycerol-3-phosphate acyltransferase: plsY (OEG81_08355).
- 1,2-Diacyl-sn-glycerol <=> Phosphatidate. ATP + 1,2-Diacyl-sn-glycerol <=> ADP + Phosphatidate (R02240, EC 2.7.1.107). Catalysed by diacylglycerol kinase (ATP): OEG81_03395.
- UDP-N-acetyl-D-galactosaminuronic acid <=> UDP-2-acetamido-2-deoxy-alpha-D-galacturonamide. UDP-N-acetyl-D-galactosaminuronic acid + ATP + L-Glutamine + H2O <=> UDP-2-acetamido-2-deoxy-alpha-D-galacturonamide + AMP + L-Glutamate + Diphosphate (R12590, EC 6.3.5.-). Catalysed by glutamine-dependent amidotransferase: asnB (OEG81_01340).
- CDP-diacylglycerol <=> Phosphatidylglycerophosphate. CDP-diacylglycerol + sn-Glycerol 3-phosphate <=> CMP + Phosphatidylglycerophosphate (R01801, EC 2.7.8.5). Catalysed by CDP-diacylglycerol---glycerol-3-phosphate 3-phosphatidyltransferase: pgsA (OEG81_10800).
